Valine, leucine and isoleucine biosynthesis in Bacillus anthracis str. Sterne
Subsystem of Path2Models BMID000000140250, a genome-scale metabolic model of Bacillus anthracis str. Sterne. It holds 24 reactions and 17 genes.
The model assigns no subsystems; reactions are grouped by the KEGG pathway of their KEGG reaction, so a group may be only a fragment of its pathway. Arrows are two-way because the pipeline did not curate directions.

1. R03898 (MNXR15483_i), EC 4.2.1.35
   H2O + citraconate(2-) <=> D-erythro-3-methylmalate(2-)  (intracellular)
   Genes: BAS1313 or BAS1314

2. (2R,3S)-3-methylmalate:NAD+ oxidoreductase (MNXR14719_i), EC 1.1.1.85, 1.1.1.n5
   NADH(2-) + CO(2) + 2-oxobutanoate <=> D-erythro-3-methylmalate(2-) + NAD(+)  (intracellular)
   Genes: BAS1312

3. L-leucine:NAD+ oxidoreductase (deaminating) (MNXR5732_i), EC 1.4.1.9
   H(+) + NADH(2-) + NH4(+) + 4-methyl-2-oxopentanoate <=> L-leucine zwitterion + H2O + NAD(+)  (intracellular)
   Genes: BAS4070 or BAS1307 or BAS1713

4. L-Leucine:2-oxoglutarate aminotransferase (MNXR31792_i), EC 2.6.1.42, 2.6.1.6, 2.6.1.67
   4-methyl-2-oxopentanoate + L-glutamate <=> L-leucine zwitterion + 2-oxoglutarate  (intracellular)
   Genes: BAS1307 or BAS1713 or BAS4070

5. L-Valine:2-oxoglutarate aminotransferase (MNXR32586_i), EC 2.6.1.42, 2.6.1.6
   3-methyl-2-oxobutanoate + L-glutamate <=> L-valine zwitterion + 2-oxoglutarate  (intracellular)
   Genes: BAS1307 or BAS1713 or BAS4070

6. L-Isoleucine:2-oxoglutarate aminotransferase (MNXR31743_i), EC 2.6.1.42, 2.6.1.67
   2-oxoglutarate + L-isoleucine zwitterion <=> (S)-3-methyl-2-oxovalerate + L-glutamate  (intracellular)
   Genes: BAS1307 or BAS1713 or BAS4070

7. (R)-2,3-Dihydroxy-3-methylpentanoate hydro-lyase (MNXR1536_i), EC 4.2.1.9
   H2O + (S)-3-methyl-2-oxovalerate <=> (2R,3R)-2,3-dihydroxy-3-methylpentanoate  (intracellular)
   Genes: BAS1717

8. (R)-2,3-Dihydroxy-3-methylpentanoate:NADP+ oxidoreductase (isomerizing) (MNXR15892_i), EC 1.1.1.86
   H(+) + (R)-3-hydroxy-3-methyl-2-oxopentanoate + NADPH <=> (2R,3R)-2,3-dihydroxy-3-methylpentanoate + NADP(+)  (intracellular)
   Genes: BAS1310 or BAS1716

9. (R)-2,3-Dihydroxy-3-methylbutanoate:NADP+ oxidoreductase (isomerizing) (MNXR15675_i), EC 1.1.1.86
   H(+) + 3-hydroxy-3-methyl-2-oxobutanoate + NADPH <=> NADP(+) + 2,3-dihydroxy-3-methylbutanoate  (intracellular)
   Genes: BAS1310 or BAS1716

10. 2,3-Dihydroxy-3-methylbutanoate hydro-lyase (MNXR1535_i), EC 4.2.1.9
   2,3-dihydroxy-3-methylbutanoate <=> H2O + 3-methyl-2-oxobutanoate  (intracellular)
   Genes: BAS1717

11. acetyl-CoA:3-methyl-2-oxobutanoate C-acetyltransferase (thioester-hydrolysing, carboxymethyl-forming) (MNXR3135_i), EC 2.3.3.13, 4.1.3.12
   H2O + acetyl-CoA(4-) + 3-methyl-2-oxobutanoate <=> H(+) + CoA + (2S)-2-isopropylmalate(2-)  (intracellular)
   Genes: BAS1311

12. 2-Isopropylmalate hydro-lyase (MNXR3134_i), EC 4.2.1.33
   (2S)-2-isopropylmalate(2-) <=> 2-isopropylmaleate(2-) + H2O  (intracellular)
   Genes: BAS1313 or BAS1314

13. 3-Isopropylmalate hydro-lyase (MNXR3133_i), EC 4.2.1.33
   (2R,3S)-3-isopropylmalate(2-) <=> 2-isopropylmaleate(2-) + H2O  (intracellular)
   Genes: BAS1313 or BAS1314

14. L-Valine:NAD+ oxidoreductase(deaminating) (MNXR14818_i), EC 1.4.1.23, 1.4.1.9
   H(+) + NADH(2-) + NH4(+) + 3-methyl-2-oxobutanoate <=> L-valine zwitterion + H2O + NAD(+)  (intracellular)
   Genes: BAS4070 or BAS1307 or BAS1713

15. 3-Isopropylmalate:NAD+ oxidoreductase (MNXR3132_i), EC 1.1.1.85
   H(+) + NADH(2-) + (2S)-2-isopropyl-3-oxosuccinate(2-) <=> NAD(+) + (2R,3S)-3-isopropylmalate(2-)  (intracellular)
   Genes: BAS1312

16. L-Isoleucine:NAD+ oxidoreductase(deaminating) (MNXR14982_i), EC 1.4.1.9
   H2O + L-isoleucine zwitterion + NAD(+) <=> H(+) + NADH(2-) + NH4(+) + (S)-3-methyl-2-oxovalerate  (intracellular)
   Genes: BAS4070 or BAS1307 or BAS1713

17. L-threonine ammonia-lyase (2-oxobutanoate-forming) (MNXR5058_i), EC 4.3.1.19
   NH4(+) + 2-oxobutanoate <=> L-threonine zwitterion  (intracellular)
   Genes: BAS1718 or BAS2297

18. L-Valine:pyruvate aminotransferase (MNXR5342_i), EC 2.6.1.66
   3-methyl-2-oxobutanoate + L-alanine zwitterion <=> L-valine zwitterion + pyruvate  (intracellular)
   Genes: BAS1307 or BAS1713 or BAS4070

19. pyruvate:2-oxobutanoate acetaldehydetransferase (decarboxylating) (MNXR385_i), EC 2.2.1.6, 4.1.3.18
   H(+) + 2-oxobutanoate + pyruvate <=> (S)-2-hydroxy-2-ethyl-3-oxobutanoate + CO(2)  (intracellular)
   Genes: BAS0823 or BAS1308 or BAS1309 or BAS1714 or BAS1715

20. (S)-2-Aceto-2-hydroxybutanoate:NADP+ oxidoreductase (isomerizing) (MNXR15893_i), EC 1.1.1.86, 5.4.99.3
   (S)-2-hydroxy-2-ethyl-3-oxobutanoate <=> (R)-3-hydroxy-3-methyl-2-oxopentanoate  (intracellular)
   Genes: BAS1310 or BAS1716

21. pyruvate:pyruvate acetaldehydetransferase (decarboxylating) (MNXR392_i), EC 2.2.1.6, 4.1.3.18
   H(+) + 2 pyruvate <=> CO(2) + 2-acetyllactate  (intracellular)
   Genes: BAS0823 or BAS1308 or BAS1309 or BAS1714 or BAS1715

22. 2-Acetolactate methylmutase (MNXR6714_i), EC 1.1.1.86, 5.4.99.3
   3-hydroxy-3-methyl-2-oxobutanoate <=> 2-acetyllactate  (intracellular)
   Genes: BAS1310 or BAS1716

23. R01652 (MNXR3962_i), EC 1.1.1.85
   H(+) + (2S)-2-isopropyl-3-oxosuccinate(2-) <=> CO(2) + 4-methyl-2-oxopentanoate  (intracellular)
   Genes: BAS1312

24. (R)-2-Methylmalate hydro-lyase (MNXR7636_i), EC 4.2.1.35
   H2O + citraconate(2-) <=> D-citramalate(2-)  (intracellular)
   Genes: BAS1313 or BAS1314